One subsystem of Path2Models BMID000000141173, a genome-scale metabolic model of Methanococcus voltae (strain ATCC BAA-1334 / A3): 2 reactions and 4 genes.
The model assigns no subsystems; reactions are grouped by the KEGG pathway of their KEGG reaction, so a group may be only a fragment of its pathway. Arrows are two-way because the pipeline did not curate directions.

1. L-tyrosine:2-oxoglutarate aminotransferase, EC 2.6.1.1, 2.6.1.5, 2.6.1.57, 2.6.1.9
   2-oxoglutarate + L-tyrosine zwitterion <-> 3-(4-hydroxyphenyl)pyruvate + L-glutamate  (intracellular)
   Genes: Mvol_0758 or Mvol_0212

2. Prephenate:NAD+ oxidoreductase(decarboxylating), EC 1.3.1.12, 1.3.1.43, 1.3.1.52
   prephenate + NAD(+) <-> NADH(2-) + CO(2) + 3-(4-hydroxyphenyl)pyruvate  (intracellular)
   Genes: Mvol_1180 or MetaCyc_GHV9_1196_MONOMER

Subsystem: Novobiocin biosynthesis